One subsystem of Gut microbiome atlas model msp_0295, a genome-scale metabolic model of Desulfovibrio fairfieldensis (metagenomic species pangenome msp_0295): 5 reactions.
The model file names no subsystems; reactions are grouped by the subsystem or pathway that their identifiers have in BiGG, VMH, KEGG or MetaCyc, so a group may be only a fragment of its pathway.

1. myo-Inositol 4-phosphate phosphahydrolase, EC 3.1.3.25
   H2O + Inositol 4-phosphate => Phosphate + H+ + L-Inositol  (cytosol)

2. D-myo-Inositol-1,3-bisphosphate 3-phosphohydrolase, EC 3.1.3.64
   H2O + Inositol 1,3-bisphosphate => Phosphate + H+ + Inositol 1-phosphate  (cytosol)

3. myo-Inositol 1-phosphate phosphahydrolase, EC 3.1.3.25
   H2O + Inositol 1-phosphate => Phosphate + H+ + L-Inositol  (cytosol)

4. myo-Inositol-hexakisphosphate 6-phosphohydrolase, EC 3.1.3.26, 3.1.3.62
   H2O + Phytate => Phosphate + H+ + Inositol 1,2,3,5,6-pentakisphosphate  (cytosol)

5. 1-Phosphatidyl-1D-myo-inositol 3-phosphate 3-phosphohydrolase, EC 3.1.3.64
   H2O + 1-Phosphatidyl-1D-myo-inositol 3-phosphate => Phosphate + H+ + 1-Phosphatidyl-myo-inositol  (cytosol)

Subsystem: Inositol phosphate metabolism